Pathway: Taurine and hypotaurine metabolism - Marivivens sp. LCG002
KEGG pathway malc00430
Organism: Marivivens sp. LCG002 (Prokaryotes > Bacteria > Alphaproteobacteria > Marivivens)
Derived from the reference map by orthology, which does not show that the pathway is active here.
Class: Metabolism > Metabolism of other amino acids

Reactions:
Taurine + Pyruvate <=> Sulfoacetaldehyde + L-Alanine (R05652, EC 2.6.1.77). Catalysed by taurine-pyruvate aminotransferase: QQG91_02090.
L-Alanine <=> Pyruvate. L-Alanine + NAD+ + H2O <=> Pyruvate + Ammonia + NADH + H+ (R00396, EC 1.4.1.1). Catalysed by alanine dehydrogenase: ald (QQG91_12705).
